Pyrimidine metabolism in Bacteroides plebeius (metagenomic species pangenome msp_0016)
Subsystem of Gut microbiome atlas model msp_0016, a genome-scale metabolic model of Bacteroides plebeius (metagenomic species pangenome msp_0016). It holds 56 reactions.
The model file names no subsystems; reactions are grouped by the subsystem or pathway that their identifiers have in BiGG, VMH, KEGG or MetaCyc, so a group may be only a fragment of its pathway.

1. rxn00107, EC 2.7.4.6
   ATP + 2'-Deoxy-5-hydroxymethylcytidine-5'-diphosphate <=> ADP + 2'-Deoxy-5-hydroxymethylcytidine-5'-triphosphate  (cytosol)

2. ATP:nucleoside-diphosphate phosphatransferase, EC 2.7.4.6
   ATP + UDP <=> ADP + UTP  (cytosol)

3. UTP:cytidine 5'-phosphotransferase, EC 2.7.1.48
   UTP + Cytidine => UDP + CMP  (cytosol)

4. UTP:ammonia ligase(ADP-forming), EC 6.3.4.2
   ATP + NH3 + UTP <=> ADP + Phosphate + CTP + 2 H+  (cytosol)

5. CTP pyrophosphohydrolase, EC 3.6.1.8
   H2O + CTP => PPi + CMP  (cytosol)

6. ATP:nucleoside-diphosphate phosphatransferase, EC 2.7.4.6
   ATP + CDP <=> ADP + CTP  (cytosol)

7. UTP:ammonia ligase(ADP-forming), EC 6.3.4.2
   H2O + ATP + L-Glutamine + UTP => ADP + Phosphate + L-Glutamate + CTP + 2 H+  (cytosol)

8. Uridine triphosphate pyrophosphohydrolase, EC 3.6.1.8, 3.6.1.19
   H2O + UTP => PPi + UMP  (cytosol)

9. ATP:nucleoside-phosphate phosphotransferase, EC 2.7.4.4, 2.7.4.14, 2.7.4.22, 2.7.4.-
   ATP + UMP <=> ADP + UDP  (cytosol)

10. Uridine 5'-monophosphate phosphohydrolase, EC 3.1.3.5, 3.1.3.5
   H2O + UMP => Phosphate + H+ + Uridine  (cytosol)

11. ATP:uridine 5'-phosphotransferase, EC 2.7.1.48
   ATP + Uridine => ADP + UMP  (cytosol)

12. Orotidine-5'-phosphate carboxy-lyase, EC 4.1.1.23
   H+ + Orotidylic acid <=> CO2 + UMP  (cytosol)

13. UTP:uridine 5'-phosphotransferase, EC 2.7.1.48
   UTP + Uridine => UDP + UMP  (cytosol)

14. GTP:uridine 5'-phosphotransferase, EC 2.7.1.48
   GTP + Uridine => GDP + UMP  (cytosol)

15. ITP:uridine 5'-phosphotransferase, EC 2.7.1.48
   ITP + Uridine => IDP + UMP  (cytosol)

16. Uridine:orthophosphate ribosyltransferase, EC 2.4.2.2, 2.4.2.3
   Phosphate + H+ + Uridine <=> Uracil + Ribose 1-phosphate  (cytosol)

17. UMP:pyrophosphate phosphoribosyltransferase, EC 2.4.2.9
   Uracil + PRPP => PPi + UMP  (cytosol)

18. deoxyuridine:orthophosphate 2-deoxy-D-ribosyltransferase, EC 2.4.2.1, 2.4.2.4, 2.4.2.23, 2.4.2.2
   Phosphate + H+ + Deoxyuridine <=> Uracil + deoxyribose-1-phosphate  (cytosol)

19. Thymidine:orthophosphate deoxyribosyltransferase, EC 2.4.2.4
   Phosphate + H+ + Thymidine <=> Thymine + deoxyribose-1-phosphate  (cytosol)

20. Cytidine:orthophosphate alpha-D-ribosyltransferase, EC 2.4.2.2
   Phosphate + H+ + Cytidine <=> Cytosine + Ribose 1-phosphate  (cytosol)

21. Cytidine-5'-monophosphate phosphoribo(deoxyribo)hydrolase, EC 3.2.2.10
   H2O + CMP <=> ribose-5-phosphate + Cytosine  (cytosol)

22. dGTP:uridine 5'-phosphotransferase, EC 2.7.1.48
   dGTP + Uridine => UMP + dGDP  (cytosol)

23. dUTP:uridine 5'-phosphotransferase, EC 2.7.1.48
   Uridine + dUTP => UMP + dUDP  (cytosol)

24. ATP:dTMP phosphotransferase, EC 2.7.4.4, 2.7.4.9
   ATP + dUMP <=> ADP + dUDP  (cytosol)

25. ATP:nucleoside-diphosphate phosphatransferase, EC 2.7.4.6
   ATP + dUDP <=> ADP + dUTP  (cytosol)

26. dUTP nucleotidohydrolase, EC 3.6.1.19, 3.6.1.23
   H2O + dUTP => PPi + dUMP  (cytosol)

27. 5'-nucleotidase (dUMP), EC 3.1.3.5, 3.1.3.5
   H2O + dUMP => Phosphate + H+ + Deoxyuridine  (cytosol)

28. ATP:deoxyuridine 5'-phosphotransferase, EC 2.7.1.21
   ATP + Deoxyuridine => ADP + dUMP  (cytosol)

29. dUTP:cytidine 5'-phosphotransferase, EC 2.7.1.48
   dUTP + Cytidine => CMP + dUDP  (cytosol)

30. Ribonucleotide reductase: UTP, EC 1.17.4.2
   UTP + trdrd => H2O + dUTP + trdox  (cytosol)

31. UDPglucose pyrophosphohydrolase, EC 3.6.1.8, 3.6.1.9, 3.6.1.45
   H2O + UDP-glucose => Glucose-1-phosphate + UMP  (cytosol)

32. Cytidine-5'-monophosphate phosphohydrolase, EC 3.1.3.5, 3.1.3.5
   H2O + CMP => Phosphate + H+ + Cytidine  (cytosol)

33. ATP:cytidine 5'-phosphotransferase, EC 2.7.1.48
   ATP + Cytidine => ADP + CMP  (cytosol)

34. GTP:cytidine 5'-phosphotransferase, EC 2.7.1.48
   GTP + Cytidine => GDP + CMP  (cytosol)

35. ITP:cytidine 5'-phosphotransferase, EC 2.7.1.48
   ITP + Cytidine => CMP + IDP  (cytosol)

36. Cytidine aminohydrolase, EC 3.5.4.5
   H2O + H+ + Cytidine => NH3 + Uridine  (cytosol)

37. dGTP:cytidine 5'-phosphotransferase, EC 2.7.1.48
   dGTP + Cytidine => CMP + dGDP  (cytosol)

38. ATP:CMP phosphotransferase, EC 2.7.4.14
   ATP + CMP <=> ADP + CDP  (cytosol)

39. Carbon-dioxide:L-glutamine amido-ligase (ADP-forming,, EC 6.3.5.5
   H2O + 2 ATP + L-Glutamine + H2CO3 => 2 ADP + Phosphate + L-Glutamate + H+ + Carbamoylphosphate  (cytosol)

40. Carbamoyl-phosphate:L-aspartate carbamoyltransferase, EC 2.1.3.2
   L-Aspartate + Carbamoylphosphate => Phosphate + 2 H+ + N-Carbamoyl-L-aspartate  (cytosol)

41. (S)-Dihydroorotate amidohydrolase, EC 3.5.2.3
   H2O + S-Dihydroorotate <=> H+ + N-Carbamoyl-L-aspartate  (cytosol)

42. N-Carbamoyl-beta-alanine amidohydrolase, EC 3.5.1.6
   H2O + 2 H+ + 3-Ureidopropanoate => CO2 + NH3 + beta-Alanine  (cytosol)

43. ATP:dTMP phosphotransferase, EC 2.7.4.12, 2.7.4.9
   ATP + dTMP <=> ADP + dTDP  (cytosol)

44. Deoxycytidine aminohydrolase, EC 3.5.4.14, 3.5.4.5
   H2O + H+ + Deoxycytidine => NH3 + Deoxyuridine  (cytosol)

45. ATP:pseudouridine 5'-phosphotransferase, EC 2.7.1.83
   ATP + Pseudouridine => ADP + Pseudouridine 5'-phosphate  (cytosol)

46. 2',3'-Cyclic UMP 3'-nucleotidohydrolase, EC 3.1.4.16
   H2O + 2',3'-Cyclic UMP => 3'-UMP  (cytosol)

47. Uridine 3'-monophosphate phosphohydrolase, EC 3.1.3.6
   H2O + 3'-UMP => Phosphate + H+ + Uridine  (cytosol)

48. 2',3'-Cyclic CMP 3'-nucleotidohydrolase, EC 3.1.4.16
   H2O + 2',3'-Cyclic CMP => 3'-CMP  (cytosol)

49. Cytidine 3'-phosphate phosphohydrolase, EC 3.1.3.6
   H2O + 3'-CMP => Phosphate + H+ + Cytidine  (cytosol)

50. 3-Ureidoisobutyrate amidohydrolase, EC 3.5.1.6
   H2O + 2 H+ + 3-Ureidoisobutyrate => CO2 + NH3 + 3-Aminoisobutanoate  (cytosol)

51. TRDR, EC 1.6.4.5, 1.8.1.9
   NADP + trdrd => NADPH + H+ + trdox  (cytosol)

52. 2'-Deoxyuridine 5'-diphosphate:oxidized-thioredoxin, EC 1.17.4.1
   UDP + trdrd => H2O + dUDP + trdox  (cytosol)

53. (S)-Dihydroorotate:oxygen oxidoreductase, EC 1.3.3.1, 1.3.99.11
   O2 + S-Dihydroorotate => H2O2 + Orotate  (cytosol)

54. (S)-Dihydroorotate:(acceptor) oxidoreductase, EC 1.3.1.14, 1.3.99.11, 1.3.3.2
   NADH + H+ + Orotate => NAD + S-Dihydroorotate  (cytosol)

55. (S)-dihydroorotate:quinone oxidoreductase, EC 1.3.5.2
   S-Dihydroorotate + Chinone => Orotate + Quinol  (cytosol)

56. Orotidine-5'-phosphate:pyrophosphate phosphoribosyltransferase, EC 2.4.2.10
   PRPP + Orotate => PPi + Orotidylic acid  (cytosol)